One subsystem of Diaphorobacter-nitroreducens (paromita98/RECONSTRUCTION-OF-GENOME-SCALE-METABOLIC-MODEL), a genome-scale metabolic model of Diaphorobacter nitroreducens: 12 reactions and 17 genes.

reaction | equation | compartment | EC | gene rule | PMID
Acetyl-CoA carbon-dioxide ligase | Acetyl-CoA + carboxybiotin -> Malonyl-CoA + BIOT | cytosol | 2.1.3.15 | NZ_CP016278_1_181533_180691 and NZ_CP016278_1_599699_600649 | -
Malonyl-CoA:[acyl-carrier-protein] S-malonyltransferase | Malonyl-CoA + ACP -> CoA + Malonyl-acyl-carrierprotein- | cytosol | 2.3.1.86 | NZ_CP016278_1_2143657_2142218 or NZ_CP016278_1_2519788_2518397 or NZ_CP016278_1_291452_293074 or NZ_CP016278_1_3121059_3119557 or NZ_CP016278_1_3744512_3746128 or NZ_CP016278_1_676449_678056 | -
Octanoyl-[acyl-carrier protein]:malonyl-[acyl-carrier-protein] C-acyltransferase (decarboxylating) | H+ + Octanoyl-ACP + Malonyl-acyl-carrierprotein- -> CO2 + 3-oxodecanoyl-acp + ACP | cytosol | 2.3.1.180 | NZ_CP016278_1_129987_130961 or NZ_CP016278_1_133138_134355 or NZ_CP016278_1_1539535_1540794 or NZ_CP016278_1_2143657_2142218 or NZ_CP016278_1_2519788_2518397 or NZ_CP016278_1_2683407_2682199 or NZ_CP016278_1_291452_293074 or NZ_CP016278_1_3121059_3119557 or NZ_CP016278_1_3744512_3746128 or NZ_CP016278_1_676449_678056 | -
acetyl-CoA:[acyl-carrier-protein] S-acetyltransferase | Acetyl-CoA + ACP <-> CoA + Acetyl-ACP | cytosol | 2.3.1.38 | (NZ_CP016278_1_1929477_1919632 or NZ_CP016278_1_1932855_1926496 or NZ_CP016278_1_1939452_1929874) and (NZ_CP016278_1_1942721_1939569 or NZ_CP016278_1_1950698_1947528) | -
Acyl-[acyl-carrier-protein]:malonyl-[acyl-carrier-protein] C-acyltransferase (decarboxylating) | H+ + Malonyl-acyl-carrierprotein- + Acetyl-ACP -> CO2 + Acetoacetyl-ACP + ACP | cytosol | 2.3.1.180 | NZ_CP016278_1_129987_130961 or NZ_CP016278_1_133138_134355 or NZ_CP016278_1_1539535_1540794 or NZ_CP016278_1_2143657_2142218 or NZ_CP016278_1_2519788_2518397 or NZ_CP016278_1_2683407_2682199 or NZ_CP016278_1_291452_293074 or NZ_CP016278_1_3121059_3119557 or NZ_CP016278_1_3744512_3746128 or NZ_CP016278_1_676449_678056 | -
Tetradecanoyl-[acyl-carrier protein]:malonyl-[acyl-carrier-protein] C-acyltransferase (decarboxylating) | H+ + Myristoyl-ACP + Malonyl-acyl-carrierprotein- -> CO2 + 3-oxohexadecanoyl-acp + ACP | cytosol | 2.3.1.180 | NZ_CP016278_1_129987_130961 or NZ_CP016278_1_133138_134355 or NZ_CP016278_1_1539535_1540794 or NZ_CP016278_1_2143657_2142218 or NZ_CP016278_1_2519788_2518397 or NZ_CP016278_1_2683407_2682199 or NZ_CP016278_1_291452_293074 or NZ_CP016278_1_3121059_3119557 or NZ_CP016278_1_3744512_3746128 or NZ_CP016278_1_676449_678056 | -
dodecanoyl-[acyl-carrier-protein]:malonyl-[acyl-carrier-protein] C-acyltransferase (decarboxylating) | H+ + Dodecanoyl-ACP + Malonyl-acyl-carrierprotein- -> CO2 + 3-oxotetradecanoyl-acp + ACP | cytosol | 2.3.1.180 | NZ_CP016278_1_129987_130961 or NZ_CP016278_1_133138_134355 or NZ_CP016278_1_1539535_1540794 or NZ_CP016278_1_2143657_2142218 or NZ_CP016278_1_2519788_2518397 or NZ_CP016278_1_2683407_2682199 or NZ_CP016278_1_291452_293074 or NZ_CP016278_1_3121059_3119557 or NZ_CP016278_1_3744512_3746128 or NZ_CP016278_1_676449_678056 | -
butyryl-[acyl-carrier protein]:malonyl-[acyl-carrier-protein] C-acyltransferase (decarboxylating) | H+ + Butyryl-ACP + Malonyl-acyl-carrierprotein- -> CO2 + 3-Oxohexanoyl-[acp] + ACP | cytosol | 2.3.1.180 | NZ_CP016278_1_129987_130961 or NZ_CP016278_1_133138_134355 or NZ_CP016278_1_1539535_1540794 or NZ_CP016278_1_2143657_2142218 or NZ_CP016278_1_2519788_2518397 or NZ_CP016278_1_2683407_2682199 or NZ_CP016278_1_291452_293074 or NZ_CP016278_1_3121059_3119557 or NZ_CP016278_1_3744512_3746128 or NZ_CP016278_1_676449_678056 | -
Decanoyl-[acyl-carrier protein]:malonyl-[acyl-carrier-protein] C-acyltransferase (decarboxylating) | H+ + Decanoyl-ACP + Malonyl-acyl-carrierprotein- -> CO2 + 3-oxododecanoyl-acp + ACP | cytosol | 2.3.1.180 | NZ_CP016278_1_129987_130961 or NZ_CP016278_1_133138_134355 or NZ_CP016278_1_1539535_1540794 or NZ_CP016278_1_2143657_2142218 or NZ_CP016278_1_2519788_2518397 or NZ_CP016278_1_2683407_2682199 or NZ_CP016278_1_291452_293074 or NZ_CP016278_1_3121059_3119557 or NZ_CP016278_1_3744512_3746128 or NZ_CP016278_1_676449_678056 | -
hexanoyl-[acyl-carrier protein]:malonyl-[acyl-carrier-protein] C-acyltransferase (decarboxylating) | H+ + Hexanoyl-ACP + Malonyl-acyl-carrierprotein- -> CO2 + 3-oxooctanoyl-acp + ACP | cytosol | 2.3.1.180 | NZ_CP016278_1_129987_130961 or NZ_CP016278_1_133138_134355 or NZ_CP016278_1_1539535_1540794 or NZ_CP016278_1_2143657_2142218 or NZ_CP016278_1_2519788_2518397 or NZ_CP016278_1_2683407_2682199 or NZ_CP016278_1_291452_293074 or NZ_CP016278_1_3121059_3119557 or NZ_CP016278_1_3744512_3746128 or NZ_CP016278_1_676449_678056 | -
beta-ketoacyl-ACP synthase (2) | H+ + Acetyl-CoA + Malonyl-acyl-carrierprotein- -> CO2 + CoA + Acetoacetyl-ACP | cytosol | 2.3.1.180 | NZ_CP016278_1_129987_130961 | -
Acetyl-CoA:carbon-dioxide ligase (ADP-forming) | Acetyl-CoA + Carboxybiotin-carboxyl-carrier protein -> Malonyl-CoA + Holo-[carboxylase] | cytosol | 2.1.3.15 | NZ_CP016278_1_181533_180691 and NZ_CP016278_1_599699_600649 | -

Genes: NZ_CP016278_1_181533_180691, NZ_CP016278_1_599699_600649, NZ_CP016278_1_129987_130961, NZ_CP016278_1_133138_134355, NZ_CP016278_1_1539535_1540794, NZ_CP016278_1_2143657_2142218, NZ_CP016278_1_2519788_2518397, NZ_CP016278_1_2683407_2682199, NZ_CP016278_1_291452_293074, NZ_CP016278_1_3121059_3119557, NZ_CP016278_1_3744512_3746128, NZ_CP016278_1_676449_678056, NZ_CP016278_1_1929477_1919632, NZ_CP016278_1_1932855_1926496, NZ_CP016278_1_1939452_1929874, NZ_CP016278_1_1942721_1939569, NZ_CP016278_1_1950698_1947528

Subsystem: fatty acid biosynthesis initiation I